Transport reactions in Homo sapiens (part 19 of 22)
Subsystem of blankName (saracardoso/Metabolic_Models), a genome-scale metabolic model of Homo sapiens. It holds 4034 reactions and 586 genes.

- porphobilinogen [cytosol] ⇌ porphobilinogen [extracellular]. Assumed Passive Diffusion into Extracellular Space, no gene assigned.
- propane-1,2-diol [cytosol] ⇌ propane-1,2-diol [extracellular]. Assumed Passive Diffusion into Extracellular Space, no gene assigned.
- S-adenosylmethioninamine [cytosol] ⇌ S-adenosylmethioninamine [extracellular]. Assumed Passive Diffusion into Extracellular Space, no gene assigned. PMID 12031851.
- L-xylulose [cytosol] ⇌ L-xylulose [extracellular]. Assumed Passive Diffusion into Extracellular Space, no gene assigned.
- D-xylulose [cytosol] ⇌ D-xylulose [extracellular]. Assumed Passive Diffusion into Extracellular Space, no gene assigned.
- D-gluconic acid [cytosol] ⇌ D-gluconic acid [extracellular]. Assumed Passive Diffusion into Extracellular Space, no gene assigned.
- malonic-dialdehyde [cytosol] ⇌ malonic-dialdehyde [extracellular]. Assumed Passive Diffusion into Extracellular Space, no gene assigned. PMID 7132582.
- imidazole-4-acetate [extracellular] ⇌ imidazole-4-acetate [cytosol]. Assumed Passive Diffusion into Extracellular Space, no gene assigned.
- sphinganine [extracellular] ⇌ sphinganine [cytosol]. Passive Diffusion into Extracellular Space, no gene assigned. PMID 16009329, 25133174.
- sphinganine [cytosol] → sphinganine [endoplasmic reticulum]. MAR08737, no gene assigned. MetaNetX MNXR104483. Closed in the default model.
- 2-arachidonoylglycerol [cytosol] ⇌ 2-arachidonoylglycerol [extracellular]. Assumed Passive Diffusion into Extracellular Space, no gene assigned. PMID 16808043, 25817877.
- 12,13-hydroxyoctadec-9(z)-enoate [cytosol] + ATP [cytosol] + H2O [cytosol] → ADP [cytosol] + H+ [cytosol] + Pi [cytosol] + 12,13-hydroxyoctadec-9(z)-enoate [extracellular]. Transport (ATP-Dependent) into Extracellular Space, no gene assigned. PMID 9831619, 5555776, 23104810.
- 9,10-hydroxyoctadec-12(Z)-enoate [cytosol] + ATP [cytosol] + H2O [cytosol] → ADP [cytosol] + H+ [cytosol] + Pi [cytosol] + 9,10-hydroxyoctadec-12(Z)-enoate [extracellular]. Transport (ATP-Dependent) into Extracellular Space, no gene assigned. PMID 9831619, 5555776, 23104810.
- fructose-1,6-bisphosphate [cytosol] ⇌ fructose-1,6-bisphosphate [extracellular]. Transport to Extracellular Space, no gene assigned.
- cocaine [extracellular] ⇌ cocaine [cytosol]. Transport of Cocaine, no gene assigned.
- cocaine [cytosol] → cocaine [endoplasmic reticulum]. Transport of Cocaine, Endoplasmic Reticulum, no gene assigned. Closed in the default model.
- 5-amino-2-oxopentanoic acid [peroxisome] ⇌ 5-amino-2-oxopentanoic acid [cytosol]. Transport of 5-Amino-2-Oxopentanoic Acid, Peroxisome, no gene assigned.
- 5-amino-2-oxopentanoic acid [cytosol] ⇌ 5-amino-2-oxopentanoic acid [extracellular]. Transport of 5-Amino-2-Oxopentanoic Acid, Extracellular, no gene assigned.
- lanosterol [endoplasmic reticulum] → lanosterol [cytosol]. Transport of Lanosterol, Endoplasmic Reticulum, no gene assigned. Closed in the default model.
- lanosterol [cytosol] → lanosterol [extracellular]. Transport of Lanosterol, no gene assigned. PMID 10998465. MetaNetX MNXR101014.
- Dopamine 4-O-Sulphate [cytosol] → Dopamine 4-O-Sulphate [extracellular]. Dopamine 4-0-Sulfate Transport (Diffusion), no gene assigned. PMID 23826355.
- ATP [cytosol] + H2O [cytosol] + Dopamine-4-O-Glucuronide [cytosol] → ADP [cytosol] + H+ [cytosol] + Pi [cytosol] + Dopamine-4-O-Glucuronide [extracellular]. Dopamine 4-O-Glucuronide Transport (EC 3.6.3.44), encoded by ABCC1. Closed in the default model.
- ATP [cytosol] + H2O [cytosol] + Dopamine-3-O-Glucuronide [cytosol] → ADP [cytosol] + H+ [cytosol] + Pi [cytosol] + Dopamine-3-O-Glucuronide [extracellular]. Dopamine 3-O-Glucuronide Transport (EC 3.6.3.44), encoded by ABCC1. PMID 8640791. Closed in the default model.
- 5-S-glutathionyl-L-dopa [cytosol] + ATP [cytosol] + H2O [cytosol] → ADP [cytosol] + H+ [cytosol] + Pi [cytosol] + 5-S-glutathionyl-L-dopa [extracellular]. Transport of 5-S-Glutathionyl-L-Dopa (EC 3.6.3.44), encoded by RALBP1 or ABCC1. PMID 9164836. Closed in the default model.
- 5-S-cysteinyldopa [cytosol] → 5-S-cysteinyldopa [extracellular]. Transport of 5-S-Cysteinyldopa, no gene assigned. Closed in the default model.
- ATP [cytosol] + H2O [cytosol] + 4-S-Glutathionyl-5,6-Dihydroxyindoline [cytosol] → ADP [cytosol] + H+ [cytosol] + Pi [cytosol] + 4-S-Glutathionyl-5,6-Dihydroxyindoline [extracellular]. Transport of 4-S-Glutathionyl-5, 6-Dihydroxyindoline, no gene assigned. Closed in the default model.
- 5-S-Cysteinyldopamine [cytosol] → 5-S-Cysteinyldopamine [extracellular]. Transport of 5-S-Cysteinyldopamine, no gene assigned. Closed in the default model.
- 5-S-glutathionyl-dopamine [cytosol] + ATP [cytosol] + H2O [cytosol] → ADP [cytosol] + H+ [cytosol] + Pi [cytosol] + 5-S-glutathionyl-dopamine [extracellular]. Transport of 5-S-Glutathionyl-Dopamine (EC 3.6.3.44), encoded by RALBP1 or ABCC1. Closed in the default model.
- 6,7-dihydroxy-1,2,3,4-tetrahydroisoquinoline [cytosol] → 6,7-dihydroxy-1,2,3,4-tetrahydroisoquinoline [extracellular]. Transport of 6, 7-Dihydroxy-1, 2, 3, 4-Tetrahydroisoquinoline, no gene assigned. PMID 8420138. Closed in the default model.
- 1,2-dehydrosalsolinol [cytosol] → 1,2-dehydrosalsolinol [extracellular]. Transport of 6, 7-Dihydroxy-1, 2, 3, 4-Tetrahydroisoquinoline, no gene assigned. PMID 8420138. Closed in the default model.
- GA1 [extracellular] → GA1 [lysosome]. Ganglioside Ga1 (Asialo Gm1) Endocytosis, no gene assigned.
- Galactosyl Glucosyl Ceramide [extracellular] → Galactosyl Glucosyl Ceramide [Golgi apparatus]. Lactosylceramide Endocytosis, no gene assigned. Closed in the default model.
- Galactosyl Glucosyl Ceramide [extracellular] → Galactosyl Glucosyl Ceramide [lysosome]. Lactosylceramide Endocytosis, no gene assigned. Closed in the default model.
- GD3 [extracellular] → GD3 [Golgi apparatus]. Ganglioside Gd3 Endocytosis, no gene assigned.
- GD3 [extracellular] → GD3 [lysosome]. Ganglioside Gd3 Endocytosis, no gene assigned. Closed in the default model.
- GD3 [lysosome] → GD3 [cytosol]. Transport of Gd3, Lysosomal, no gene assigned.
- Ganglioside Gm1 [extracellular] → Ganglioside Gm1 [lysosome]. Ganglioside Gm1 Endocytosis, no gene assigned. Closed in the default model.
- GM2 [extracellular] → GM2 [Golgi apparatus]. Ganglioside Gm2 Endocytosis, no gene assigned. Closed in the default model.
- GM2 [extracellular] → GM2 [lysosome]. Ganglioside Gm2 Endocytosis, no gene assigned.
- 19-hydroxytestosterone [cytosol] → 19-hydroxytestosterone [endoplasmic reticulum]. Omega Hydroxy Testosterone Transport, no gene assigned. Closed in the default model.
- UDP-galactose [cytosol] → UDP-galactose [nucleus]. UDPgalactose Transport (Nuclear), no gene assigned. Closed in the default model.
- UDP-galactose [cytosol] → UDP-galactose [endoplasmic reticulum]. UDPgalactose Transport, Endoplasmatic Reticulum, no gene assigned.
- (9Z,12Z,15Z,18Z)-tetracosatetraenoyl-CoA [cytosol] ⇌ (9Z,12Z,15Z,18Z)-tetracosatetraenoyl-CoA [mitochondria]. Fatty Acid Intracellular Transport, Mitochondrial, no gene assigned.
- (6Z,9Z,12Z,15Z,18Z)-tetracosapentaenoyl-CoA [cytosol] ⇌ (6Z,9Z,12Z,15Z,18Z)-tetracosapentaenoyl-CoA [mitochondria]. Fatty Acid Intracellular Transport, Mitochondrial, no gene assigned.
- (9Z,12Z,15Z,18Z,21Z)-tetracosapentaenoyl-CoA [cytosol] ⇌ (9Z,12Z,15Z,18Z,21Z)-tetracosapentaenoyl-CoA [mitochondria]. Fatty Acid Intracellular Transport, Mitochondrial, no gene assigned.
- 3,4-Dihydroxyphenylethanol [extracellular] ⇌ 3,4-Dihydroxyphenylethanol [cytosol]. Transport of 3, 4-Dihydroxyphenylethanol via Passive Diffusion, no gene assigned.
- D-galactosyl-N-acylsphingosine [cytosol] → D-galactosyl-N-acylsphingosine [endoplasmic reticulum]. Galactocerebroside Intracellular Transport, no gene assigned. Closed in the default model.
- D-galactosyl-N-acylsphingosine [cytosol] → D-galactosyl-N-acylsphingosine [nucleus]. Galactocerebroside Intracellular Transport, no gene assigned. Closed in the default model.
- ceramide pool [cytosol] → ceramide pool [nucleus]. Ceramide Transport Protei, no gene assigned. Closed in the default model.
- GD1a [Golgi apparatus] → GD1a [cytosol]. Transport of Gd1A, no gene assigned. Closed in the default model.
- ADP [Golgi apparatus] + ATP [cytosol] → ADP [cytosol] + ATP [Golgi apparatus]. ADP/ATP Transporter, Golgi, no gene assigned. Closed in the default model.
- GD1b [cytosol] ⇌ GD1b [lysosome]. Transport of Gd1B, no gene assigned.
- PAP [lysosome] → PAP [cytosol]. Adenosine 3', 5'-Bisphosphate Lysosome Transport, no gene assigned. Closed in the default model.
- ATP [cytosol] + H2O [cytosol] + Cholic acid-24glucuronide, CA-24G [cytosol] → ADP [cytosol] + H+ [cytosol] + Pi [cytosol] + Cholic acid-24glucuronide, CA-24G [extracellular]. Glucuronidated bile acid excretion (CA-24G), encoded by ABCC2 or ABCC3 or ABCG2. PMID 10529008, 25210150. Closed in the default model.
- Cholic acid-24glucuronide, CA-24G [cytosol] → Cholic acid-24glucuronide, CA-24G [endoplasmic reticulum]. Glucuronidated Compound Transport (CA-24G), no gene assigned. Closed in the default model.
- ATP [cytosol] + H2O [cytosol] + Chenodeoxycholic acid-24glucuronide, CDCA-24G [cytosol] → ADP [cytosol] + H+ [cytosol] + Pi [cytosol] + Chenodeoxycholic acid-24glucuronide, CDCA-24G [extracellular]. Glucuronidated bile acid excretion (CDCA-24G), encoded by ABCC2 or ABCB11 or ABCC3 or ABCG2. PMID 10529008, 25210150. Closed in the default model.
- Chenodeoxycholic acid-24glucuronide, CDCA-24G [cytosol] → Chenodeoxycholic acid-24glucuronide, CDCA-24G [endoplasmic reticulum]. Glucuronidated Compound Transport (CDCA-24G), no gene assigned. Closed in the default model.
- ATP [cytosol] + H2O [cytosol] + Chenodeoxycholic acid-3glucuronide, CDCA-3G [cytosol] → ADP [cytosol] + H+ [cytosol] + Pi [cytosol] + Chenodeoxycholic acid-3glucuronide, CDCA-3G [extracellular]. Glucuronidated bile acid excretion (CDCA-3G), encoded by ABCC2 or ABCB11 or ABCC3 or ABCG2. PMID 10529008, 25210150. Closed in the default model.
- Chenodeoxycholic acid-3glucuronide, CDCA-3G [cytosol] → Chenodeoxycholic acid-3glucuronide, CDCA-3G [endoplasmic reticulum]. Glucuronidated Compound Transport (CDCA-3G), no gene assigned. Closed in the default model.
- ATP [cytosol] + H2O [cytosol] + Deoxycholic acid-24glucuronide, CDA-24G [cytosol] → ADP [cytosol] + H+ [cytosol] + Pi [cytosol] + Deoxycholic acid-24glucuronide, CDA-24G [extracellular]. Glucuronidated bile acid excretion (DCA-24g), encoded by ABCC2 or ABCB11 or ABCC3 or ABCG2. PMID 10529008, 25210150. Closed in the default model.
- Deoxycholic acid-24glucuronide, CDA-24G [cytosol] → Deoxycholic acid-24glucuronide, CDA-24G [endoplasmic reticulum]. Glucuronidated Compound Transport (DCA-24g), no gene assigned. Closed in the default model.
- ATP [cytosol] + H2O [cytosol] + Deoxycholic acid-3glucuronide, CDA-3G [cytosol] → ADP [cytosol] + H+ [cytosol] + Pi [cytosol] + Deoxycholic acid-3glucuronide, CDA-3G [extracellular]. Glucuronidated bile acid excretion (DCA-3G), encoded by ABCC2 or ABCB11 or ABCC3 or ABCG2. PMID 10529008, 25210150. Closed in the default model.
- Deoxycholic acid-3glucuronide, CDA-3G [cytosol] → Deoxycholic acid-3glucuronide, CDA-3G [endoplasmic reticulum]. Glucuronidated Compound Transport (DCA-3G), no gene assigned. Closed in the default model.
- ATP [cytosol] + H2O [cytosol] + Hyocholic acid-24glucuronide, HCA-24G [cytosol] → ADP [cytosol] + H+ [cytosol] + Pi [cytosol] + Hyocholic acid-24glucuronide, HCA-24G [extracellular]. Glucuronidated bile acid excretion (HCA-24G), encoded by ABCC2 or ABCB11 or ABCC3 or ABCG2. PMID 10529008, 25210150. Closed in the default model.
- Hyocholic acid-24glucuronide, HCA-24G [cytosol] → Hyocholic acid-24glucuronide, HCA-24G [endoplasmic reticulum]. Glucuronidated Compound Transport (HCA-24G), no gene assigned. Closed in the default model.
- ATP [cytosol] + H2O [cytosol] + Hyocholic acid-6glucuronide, HCA-6G [cytosol] → ADP [cytosol] + H+ [cytosol] + Pi [cytosol] + Hyocholic acid-6glucuronide, HCA-6G [extracellular]. Glucuronidated bile acid excretion (HCA-6G), encoded by ABCC2 or ABCB11 or ABCC3 or ABCG2. PMID 10529008, 25210150. Closed in the default model.
- Hyocholic acid-6glucuronide, HCA-6G [cytosol] → Hyocholic acid-6glucuronide, HCA-6G [endoplasmic reticulum]. Glucuronidated Compound Transport (HCA-6G), no gene assigned. Closed in the default model.
- ATP [cytosol] + H2O [cytosol] + Hyodeoxycholic acid-24glucuronide, HDCA-24G [cytosol] → ADP [cytosol] + H+ [cytosol] + Pi [cytosol] + Hyodeoxycholic acid-24glucuronide, HDCA-24G [extracellular]. Glucuronidated bile acid excretion (HDCA-24G), encoded by ABCC2 or ABCB11 or ABCC3 or ABCG2. PMID 10529008, 25210150. Closed in the default model.
- Hyodeoxycholic acid-24glucuronide, HDCA-24G [cytosol] → Hyodeoxycholic acid-24glucuronide, HDCA-24G [endoplasmic reticulum]. Glucuronidated Compound Transport (HDCA-24G), no gene assigned. Closed in the default model.
- ATP [cytosol] + H2O [cytosol] + Hyodeoxycholic acid-6glucuronide, HDCA-6G [cytosol] → ADP [cytosol] + H+ [cytosol] + Pi [cytosol] + Hyodeoxycholic acid-6glucuronide, HDCA-6G [extracellular]. Glucuronidated bile acid excretion (HDCA-6G), encoded by ABCC2 or ABCB11 or ABCC3 or ABCG2. PMID 10529008, 25210150. Closed in the default model.
- Hyodeoxycholic acid-6glucuronide, HDCA-6G [cytosol] → Hyodeoxycholic acid-6glucuronide, HDCA-6G [endoplasmic reticulum]. Glucuronidated Compound Transport (HDCA-6G), no gene assigned. Closed in the default model.
- ATP [cytosol] + H2O [cytosol] + Lithocholic acid-24glucuronide, CDCA-24G [cytosol] → ADP [cytosol] + H+ [cytosol] + Pi [cytosol] + Lithocholic acid-24glucuronide, CDCA-24G [extracellular]. Glucuronidated bile acid excretion (LCA-24G), encoded by ABCC2 or ABCB11 or ABCC3 or ABCG2. PMID 10529008, 25210150. Closed in the default model.
- Lithocholic acid-24glucuronide, CDCA-24G [cytosol] → Lithocholic acid-24glucuronide, CDCA-24G [endoplasmic reticulum]. Glucuronidated Compound Transport (LCA-24G), no gene assigned. Closed in the default model.
- ATP [cytosol] + H2O [cytosol] + Lithocholic acid-3glucuronide, CDCA-3G [cytosol] → ADP [cytosol] + H+ [cytosol] + Pi [cytosol] + Lithocholic acid-3glucuronide, CDCA-3G [extracellular]. Glucuronidated bile acid excretion (LCA-3G), encoded by ABCC2 or ABCB11 or ABCC3 or ABCG2. PMID 10529008, 25210150. Closed in the default model.
- Lithocholic acid-3glucuronide, CDCA-3G [cytosol] → Lithocholic acid-3glucuronide, CDCA-3G [endoplasmic reticulum]. Glucuronidated Compound Transport (LCA-3G), no gene assigned. Closed in the default model.
- hyodeoxycholate [cytosol] → hyodeoxycholate [endoplasmic reticulum]. Bile salt transport (hyodeoxycholic acid), no gene assigned. PMID 15975683. Closed in the default model.
- 1-alpha,25-dihydroxyvitamin D2 [mitochondria] ⇌ 1-alpha,25-dihydroxyvitamin D2 [cytosol]. 1A25HVITD2tm, no gene assigned.
- 1-alpha,25-dihydroxyvitamin D2 [cytosol] ⇌ 1-alpha,25-dihydroxyvitamin D2 [extracellular]. 1A25HVITD2t, no gene assigned.
- H+ [inner mitochondria] → H+ [mitochondria]. Htmi, encoded by SLC25A14 or UCP1 or SLC25A27 or UCP3 or UCP2. MetaNetX MNXR100765. Closed in the default model.
- biomass [cytosol] → biomass [extracellular]. MAR10023, no gene assigned.
- acyl-CoA pool [cytosol] ⇌ acyl-CoA pool [peroxisome]. acyl-CoA pool transport (Cytosol to Peroxisome), no gene assigned.
- TAG-chylomicron pool [cytosol] → TAG-chylomicron pool [extracellular]. TAG-chylomicron pool transport (Cytosol to Extracellular), no gene assigned. Closed in the default model.
- TAG-chylomicron pool [cytosol] → TAG-chylomicron pool [lysosome]. TAG-chylomicron pool transport (Cytosol to Lysosome), no gene assigned. Closed in the default model.
- 1,2-diacylglycerol-LD-PC pool [cytosol] → 1,2-diacylglycerol-LD-PC pool [Golgi apparatus]. 1,2-diacylglycerol-LD-PC pool transport(Cytosol to Golgi apparatus), no gene assigned. Closed in the default model.
- 1,2-diacylglycerol-LD-PC pool [cytosol] → 1,2-diacylglycerol-LD-PC pool [nucleus]. 1,2-diacylglycerol-LD-PC pool transport(Cytosol to Nucleus), no gene assigned. Closed in the default model.
- 1,2-diacylglycerol-LD-PC pool [cytosol] → 1,2-diacylglycerol-LD-PC pool [extracellular]. 1,2-diacylglycerol-LD-PC pool transport(Cytosol to Extracellular), no gene assigned. Closed in the default model.
- 1,2-diacylglycerol-LD-PI pool [cytosol] → 1,2-diacylglycerol-LD-PI pool [nucleus]. 1,2-diacylglycerol-LD-PI pool transport(Cytosol to Extracellular), no gene assigned. Closed in the default model.
- CDP-diacylglycerol-CL pool [cytosol] → CDP-diacylglycerol-CL pool [mitochondria]. CDP-diacylglycerol-CL pool transport(Cytosol to Mitochondria), no gene assigned. Closed in the default model.
- fatty acid-chylomicron pool [cytosol] → fatty acid-chylomicron pool [extracellular]. fatty acid-chylomicron pool transport(Cytosol to Extracellular), no gene assigned. Closed in the default model.
- fatty acid-VLDL pool [cytosol] → fatty acid-VLDL pool [extracellular]. fatty acid-VLDL pool transport(Cytosol to Extracellular), no gene assigned. Closed in the default model.
- phosphatidate-LD-PI pool [cytosol] → phosphatidate-LD-PI pool [mitochondria]. phosphatidate-LD-PI pool transport(Cytosol to Mitochondria), no gene assigned. Closed in the default model.
- phosphatidate-LD-PI pool [cytosol] → phosphatidate-LD-PI pool [endoplasmic reticulum]. phosphatidate-LD-PI pool transport(Cytosol to Endoplasmic reticulum), no gene assigned. Closed in the default model.
- [protein] [cytosol] ⇌ [protein] [endoplasmic reticulum]. protein transport (Cytosol to Endoplasmic reticulum), no gene assigned.
- N-formyl-L-glutamate [cytosol] → N-formyl-L-glutamate [extracellular]. N-formyl-L-glutamate transport (Cytosol to Extracellular), no gene assigned. Closed in the default model.
- ATP [cytosol] + H2O [cytosol] + taurodehydrocholic acid [cytosol] → ADP [cytosol] + H+ [cytosol] + Pi [cytosol] + taurodehydrocholic acid [extracellular]. MAR10100, encoded by ABCB11 or ABCC3. PMID 17404808, 19498215. Closed in the default model.
- ATP [cytosol] + H2O [cytosol] + taurohyocholic acid [cytosol] → ADP [cytosol] + H+ [cytosol] + Pi [cytosol] + taurohyocholic acid [extracellular]. MAR10101, encoded by ABCB11 or ABCC3. PMID 17404808, 19498215. Closed in the default model.
- ATP [cytosol] + H2O [cytosol] + glycohyocholic acid [cytosol] → ADP [cytosol] + H+ [cytosol] + Pi [cytosol] + glycohyocholic acid [extracellular]. MAR10102, encoded by ABCB11 or ABCC3. PMID 17404808, 19498215. Closed in the default model.
- ATP [cytosol] + H2O [cytosol] + glycodehydrocholic acid [cytosol] → ADP [cytosol] + H+ [cytosol] + Pi [cytosol] + glycodehydrocholic acid [extracellular]. MAR10109, encoded by ABCB11 or ABCC3. PMID 17404808, 19498215. Closed in the default model.
- ATP [cytosol] + H2O [cytosol] + tauro-omega-muricholic acid [cytosol] → ADP [cytosol] + H+ [cytosol] + Pi [cytosol] + tauro-omega-muricholic acid [extracellular]. MAR10117, encoded by ABCB11 or ABCC3. PMID 17404808, 19498215. Closed in the default model.
- ATP [cytosol] + H2O [cytosol] + glycohyodeoxycholic acid [cytosol] → ADP [cytosol] + H+ [cytosol] + Pi [cytosol] + glycohyodeoxycholic acid [extracellular]. MAR10126, encoded by ABCB11 or ABCC3. PMID 17404808, 19498215. Closed in the default model.
- activation-ppara [nucleus] → activation-ppara [cytosol]. MAR00025, encoded by ME1 or TRIB3 or SULT2A1 or HMGCS1 or G0S2 or SLC27A1 or GLIPR1 or RGL1 or TNFRSF21 or TIAM2 or PLIN2 or NPAS2 or TXNRD1. PMID 12505311, 14999402, 19710929, 17604218, 16476485, 18288277, 16503871, 10529898, 11330046. Closed in the default model.
- activation-ppara [cytosol] → activation-ppara [nucleus]. MAR00030, encoded by PDK4 or ABCB4 or FAS or SREBF1 or SCD or PLTP or SULT2A1 or CBX1 or CPT1A or APOA5 or EHHADH or ACADM or APOA1 or SLC27A1 or HMGCS2 or FADS2 or CD36 or MTTP or PLIN2 or FADS1 or ACSL1 or UGT2B4 or CPT2 or APOA2 or ACOX1 or FABP1 or ABCA1 or PLIN1 or PEX11A or SLC27A4 or GPD1 or ANGPTL4 or FASN or LPL or CIDEA or PNPLA2 or DGAT1 or PDIA2 or CYP4A11 or ACACA. PMID 12505311, 14999402, 19710929, 17604218, 16476485, 18288277, 16503871, 10529898, 11330046. Closed in the default model.
- 7alpha,12alpha-dihydroxycholest-4-en-3-one [endoplasmic reticulum] + ATP [endoplasmic reticulum] + H2O [endoplasmic reticulum] → 7alpha,12alpha-dihydroxycholest-4-en-3-one [cytosol] + ADP [endoplasmic reticulum] + H+ [endoplasmic reticulum] + Pi [endoplasmic reticulum]. MAR01592, no gene assigned. PMID 12543708. MetaNetX MNXR105428. Closed in the default model.
- 7alpha,12alpha-dihydroxycholest-4-en-3-one [cytosol] → 7alpha,12alpha-dihydroxycholest-4-en-3-one [endoplasmic reticulum]. MAR01593, no gene assigned. PMID 12543708. MetaNetX MNXR105235. Closed in the default model.
- 7alpha,12alpha-dihydroxycholest-4-en-3-one [cytosol] + ATP [cytosol] + H2O [cytosol] → ADP [cytosol] + H+ [cytosol] + Pi [cytosol] + 7alpha,12alpha-dihydroxycholest-4-en-3-one [extracellular]. Transport of 7Alpha, 12Alpha-Dihydroxycholest-4-En-3-One, Active Transport, encoded by ABCB11 or ABCC3 or ABCC11. PMID 19498215. Closed in the default model.
- guanidine [cytosol] → guanidine [extracellular]. MAR09581, encoded by SLC22A3 or SLC22A1. Closed in the default model.
- guanidine [extracellular] + H+ [extracellular] → guanidine [cytosol] + H+ [cytosol]. MAR09582, encoded by SLC47A1 or SLC47A2. Closed in the default model.
- metformin [cytosol] → metformin [extracellular]. MAR09583, encoded by SLC22A2 or SLC22A1. Closed in the default model.
- H+ [extracellular] + metformin [extracellular] → H+ [cytosol] + metformin [cytosol]. MAR09584, encoded by SLC47A1 or SLC47A2. Closed in the default model.
- cholesterol [cytosol] ⇌ cholesterol [extracellular]. MAR00018, encoded by NPC1L1. Rhea 39750, 39747; MetaNetX MNXR96700.
- cholesterol-ester pool [extracellular] → cholesterol-ester pool [lysosome]. MAR00019, encoded by SCARB1.
- cholesterol-ester pool [lysosome] → cholesterol-ester pool [endoplasmic reticulum]. MAR03597, no gene assigned. Closed in the default model.
- cholesterol-ester pool [cytosol] ⇌ cholesterol-ester pool [endoplasmic reticulum]. MAR00020, no gene assigned.
- glycerol [cytosol] → glycerol [extracellular]. MAR00444, encoded by AQP7 or AQP3 or AQP7B. PMID 9124577. Rhea 29678, 29675; MetaNetX MNXR100343. Closed in the default model.
- glycerol [extracellular] + H2O [extracellular] ⇌ glycerol [cytosol] + H2O [cytosol]. Water And Glycerol Transport by Aqp, encoded by AQP9 or AQP10 or AQP7 or AQP3.
- glycerol [cytosol] → glycerol [mitochondria]. MAR00446, no gene assigned. PMID 9124577. Rhea 29678, 29675; MetaNetX MNXR100343. Closed in the default model.
- ATP [cytosol] + H2O [cytosol] + PE-LD pool [cytosol] → ADP [cytosol] + H+ [cytosol] + PE-LD pool [extracellular] + Pi [cytosol]. MAR00469, no gene assigned. PMID 12663868, 16622704, 17404808. Closed in the default model.
- ATP [cytosol] + H2O [cytosol] + PE-LD pool [extracellular] → ADP [cytosol] + H+ [cytosol] + PE-LD pool [cytosol] + Pi [cytosol]. Phosphatidylethanolamine Flippase (EC 3.6.3.1), encoded by ABCB4 or ATP8A1 or ATP10A. PMID 10198212, 10856717, 11353404. MetaNetX MNXR102477. Closed in the default model.
- PE-LD pool [cytosol] → PE-LD pool [mitochondria]. MAR08528, no gene assigned. MetaNetX MNXR102505. Closed in the default model.
- PE-LD pool [cytosol] → PE-LD pool [endoplasmic reticulum]. MAR00464, no gene assigned. MetaNetX MNXR102505. Closed in the default model.
- ATP [cytosol] + H2O [cytosol] + PE-LD pool [cytosol] → ADP [cytosol] + H+ [cytosol] + PE-LD pool [mitochondria] + Pi [cytosol]. Phosphatidylethanolamine Flippase (EC 3.6.3.1), encoded by ATP8A1 or ATP10A. PMID 10198212, 10856717, 11353404. MetaNetX MNXR102479. Closed in the default model.
- PE-LD pool [extracellular] ⇌ PE-LD pool [cytosol]. Phosphatidylethanolamine Transport (EC 2.3.1.12), no gene assigned. PMID 11591435, 12814641, 15599942, 1679347, 7487879, 8188243. MetaNetX MNXR102505.
- ATP [endoplasmic reticulum] + cholesterol [endoplasmic reticulum] + H2O [endoplasmic reticulum] → ADP [endoplasmic reticulum] + cholesterol [cytosol] + H+ [endoplasmic reticulum] + Pi [endoplasmic reticulum]. MAR01910, no gene assigned. PMID 15209530. Rhea 39052, 39051; MetaNetX MNXR96713. Closed in the default model.
- ATP [cytosol] + cholesterol [cytosol] + H2O [cytosol] → ADP [cytosol] + cholesterol [extracellular] + H+ [cytosol] + Pi [cytosol]. MAR01911, encoded by (ABCG5 and ABCG8) or ABCA1 or ABCG1. PMID 12663868, 16622704, 17404808. Rhea 39052, 39051; MetaNetX MNXR96713. Closed in the default model.
- cholesterol + PAPS → cholesterol-sulfate + H+ + PAP in the cytosol. MAR01919 (EC 2.8.2.2), encoded by SULT2B1 or SULT1A3. KEGG R08977; MetaNetX MNXR112464.
- cholesterol-sulfate [cytosol] → cholesterol-sulfate [endoplasmic reticulum]. MAR07949, no gene assigned. Closed in the default model.
- cholesterol-sulfate [cytosol] → cholesterol-sulfate [extracellular]. Transport of Cholesterol Sulfate, Extracellular Space, within Lipoproteins, no gene assigned. PMID 10998465.
- cholesterol [cytosol] → cholesterol [mitochondria]. MAR01915, no gene assigned. Rhea 39750, 39747. Closed in the default model.
- cholesterol [cytosol] → cholesterol [lysosome]. MAR01917, encoded by HDLBP or NPC1. Rhea 39750, 39747; MetaNetX MNXR96700. Closed in the default model.
- cholesterol [lysosome] → cholesterol [mitochondria]. MAR05046, encoded by STARD3. Rhea 39750, 39747; MetaNetX MNXR96700. Closed in the default model.
- cholesterol [lysosome] ⇌ cholesterol [endoplasmic reticulum]. MAR05045, no gene assigned. Rhea 39750, 39747.
- cholesterol [cytosol] ⇌ cholesterol [endoplasmic reticulum]. MAR01530, no gene assigned. Rhea 39750, 39747.
- cholesterol [endoplasmic reticulum] → cholesterol [mitochondria]. Cholesterol Intracellular Transport, no gene assigned. PMID 12370263, 12770731. Rhea 39750, 39747; MetaNetX MNXR96700. Closed in the default model.
- ATP [endoplasmic reticulum] + cholesterol [endoplasmic reticulum] + H2O [endoplasmic reticulum] → ADP [endoplasmic reticulum] + cholesterol [extracellular] + H+ [endoplasmic reticulum] + Pi [endoplasmic reticulum]. ATP-Binding Cassette (ABC) Tcdb:3.A.1.204.5, encoded by ABCG5 and ABCG8. PMID 15209530. Rhea 39052, 39051; MetaNetX MNXR96713. Closed in the default model.
- cholesterol [cytosol] → cholesterol [Golgi apparatus]. MAR01916, encoded by HDLBP or NPC1. Rhea 39750, 39747. Closed in the default model.
- ATP [cytosol] + cholesterol [Golgi apparatus] + H2O [cytosol] → ADP [cytosol] + cholesterol [cytosol] + H+ [cytosol] + Pi [cytosol]. MAR08661, encoded by ABCA1. Rhea 39052, 39051; MetaNetX MNXR96717. Closed in the default model.
- fructose [cytosol] ⇌ fructose [extracellular]. MAR04321, encoded by SLC2A9 or SLC2A11 or SLC2A8 or SLC2A5 or SLC2A2 or SLC2A7. PMID 12750891. MetaNetX MNXR99663.
- fructose [extracellular] + Na+ [extracellular] → fructose [cytosol] + Na+ [cytosol]. MAR08872, encoded by SLC5A9. MetaNetX MNXR99667. Closed in the default model.
- adenosine [cytosol] + inosine [extracellular] → adenosine [extracellular] + inosine [cytosol]. MAR04844 (EC 2.3.1.85), encoded by FASN. PMID 1550832, 8438778. MetaNetX MNXR105392. Closed in the default model.
- adenosine [extracellular] + Na+ [extracellular] → adenosine [cytosol] + Na+ [cytosol]. MAR04845, encoded by SLC28A2 or SLC28A1 or SLC28A3. PMID 12856181, 10772724. MetaNetX MNXR95462. Closed in the default model.
- adenosine [cytosol] → adenosine [extracellular]. MAR05032, encoded by SLC29A1 or SLC29A4 or SLC29A2. PMID 12838422, 12006583, 14747464, 16595656, 17187757, 17279066, 7479738. MetaNetX MNXR95460. Closed in the default model.
- adenosine [extracellular] + 2 Na+ [extracellular] → adenosine [cytosol] + 2 Na+ [cytosol]. MAR06355, encoded by SLC28A3. PMID 12856181. MetaNetX MNXR95463. Closed in the default model.
- adenosine [cytosol] ⇌ adenosine [mitochondria]. MAR05031, encoded by SLC29A1. PMID 12838422, 12006583, 14747464, 16595656, 17187757, 17279066, 7479738. MetaNetX MNXR95460.
- adenosine [cytosol] → adenosine [lysosome]. MAR07714, encoded by SLC29A3. MetaNetX MNXR95460. Closed in the default model.
- adenosine [extracellular] + H+ [extracellular] ⇌ adenosine [cytosol] + H+ [cytosol]. Adenosine Transport Cnt3, encoded by SLC29A4 or SLC28A3. Rhea 29990, 29987; MetaNetX MNXR95461.
- inosine [cytosol] → inosine [extracellular]. MAR05042, encoded by SLC29A1 or SLC29A2. PMID 12838422, 12006583, 14747464, 16595656, 17187757, 17279066, 7479738. MetaNetX MNXR100849. Closed in the default model.
- inosine [extracellular] + Na+ [extracellular] → inosine [cytosol] + Na+ [cytosol]. MAR06353, encoded by SLC28A2 or SLC28A3. PMID 12856181, 10772724. MetaNetX MNXR100851. Closed in the default model.
- H+ [extracellular] + inosine [extracellular] ⇌ H+ [cytosol] + inosine [cytosol]. Inosine Transport in via Proton Symport, Reversible, encoded by SLC28A3. Rhea 29214, 29211; MetaNetX MNXR100850.
- inosine [extracellular] + 2 Na+ [extracellular] → inosine [cytosol] + 2 Na+ [cytosol]. MAR06357, encoded by SLC28A3. PMID 12856181. MetaNetX MNXR100852. Closed in the default model.
- inositol [cytosol] ⇌ inositol [extracellular]. MAR04861, encoded by SLC2A13. PMID 10785372, 1313850, 1992775, 3085711, 7822436, 8240303. Rhea 60367, 60364; MetaNetX MNXR100841.
- inositol [extracellular] + Na+ [extracellular] → inositol [cytosol] + Na+ [cytosol]. MAR08911, encoded by SLC5A3. MetaNetX MNXR100840. Closed in the default model.
- inositol [cytosol] → inositol [endoplasmic reticulum]. MAR04860, no gene assigned. PMID 10785372, 1313850, 1992775, 3085711, 7822436, 8240303. MetaNetX MNXR100848. Closed in the default model.
- inositol [extracellular] + 2 Na+ [extracellular] → inositol [cytosol] + 2 Na+ [cytosol]. MAR08912, encoded by SLC5A11 or SLC5A3. MetaNetX MNXR100847. Closed in the default model.
- H+ [extracellular] + inositol [extracellular] → H+ [cytosol] + inositol [cytosol]. MAR09611, encoded by SLC2A13. Closed in the default model.
- ribose [cytosol] ⇌ ribose [extracellular]. MAR04958, no gene assigned. PMID 15234337. MetaNetX MNXR104036.
- H+ [extracellular] + ribose [extracellular] → H+ [cytosol] + ribose [cytosol]. Ribose Transport in via Proton Symporter, no gene assigned. PMID 15234337. MetaNetX MNXR104037. Closed in the default model.
- Na+ [extracellular] + thymidine [extracellular] → Na+ [cytosol] + thymidine [cytosol]. MAR04983, encoded by SLC28A1. PMID 12856181, 10772724. MetaNetX MNXR104819. Closed in the default model.
- thymidine [cytosol] → thymidine [extracellular]. MAR05034, encoded by SLC29A1 or SLC29A2. PMID 12838422, 12006583, 14747464, 16595656, 17187757, 17279066, 7479738. MetaNetX MNXR104821. Closed in the default model.
- 2 Na+ [extracellular] + thymidine [extracellular] → 2 Na+ [cytosol] + thymidine [cytosol]. MAR06356, encoded by SLC28A3. PMID 12856181. MetaNetX MNXR104820. Closed in the default model.
- thymidine [cytosol] → thymidine [mitochondria]. MAR05033, encoded by SLC29A1. PMID 12838422, 12006583, 14747464, 16595656, 17187757, 17279066, 7479738. MetaNetX MNXR104821. Closed in the default model.
- thymidine [cytosol] → thymidine [lysosome]. MAR07726, encoded by SLC29A3. MetaNetX MNXR104821. Closed in the default model.
- H+ [extracellular] + thymidine [extracellular] ⇌ H+ [cytosol] + thymidine [cytosol]. Thymidine Transport in via Proton Symport Reversible, encoded by SLC28A3. Rhea 29958, 29955; MetaNetX MNXR104818.
- nicotinate [cytosol] ⇌ nicotinate [extracellular]. MAR04989, no gene assigned. PMID 17928533. MetaNetX MNXR101808.
- H+ [extracellular] + nicotinate [extracellular] → H+ [cytosol] + nicotinate [cytosol]. Transport of Nicotinate, encoded by SLC22A13. PMID 18411268, 15728713. MetaNetX MNXR101858. Closed in the default model.
- Na+ [extracellular] + nicotinate [extracellular] → Na+ [cytosol] + nicotinate [cytosol]. Nicotinate Transport by Smct1, encoded by SLC5A8. Closed in the default model.
- creatine [cytosol] ⇌ creatine [extracellular]. MAR04992, encoded by SLC6A8. PMID 11165387, 12110547, 12145274, 15918910, 3896131, 9386672. MetaNetX MNXR96886.
- creatine [extracellular] + 2 Na+ [extracellular] → creatine [cytosol] + 2 Na+ [cytosol]. MAR08429, encoded by SLC6A8. MetaNetX MNXR96886. Closed in the default model.
- creatine [cytosol] → creatine [mitochondria]. MAR08428, no gene assigned. MetaNetX MNXR96892. Closed in the default model.
- cytidine [cytosol] → cytidine [extracellular]. MAR05003, encoded by SLC29A1 or SLC29A2. PMID 12838422, 12006583, 14747464, 16595656, 17187757, 17279066, 7479738. MetaNetX MNXR97043. Closed in the default model.
- cytidine [extracellular] + Na+ [extracellular] → cytidine [cytosol] + Na+ [cytosol]. MAR05038, encoded by SLC28A1. PMID 12856181, 10772724. MetaNetX MNXR97045. Closed in the default model.
- cytidine [cytosol] → cytidine [mitochondria]. MAR07723, encoded by SLC29A1. MetaNetX MNXR97043. Closed in the default model.
- cytidine [cytosol] → cytidine [nucleus]. MAR08447, no gene assigned. MetaNetX MNXR97047. Closed in the default model.
- cytidine [cytosol] → cytidine [lysosome]. MAR07722, encoded by SLC29A3. MetaNetX MNXR97043. Closed in the default model.
- cytidine [extracellular] + 2 Na+ [extracellular] → cytidine [cytosol] + 2 Na+ [cytosol]. MAR06361, encoded by SLC28A3. PMID 12856181. MetaNetX MNXR97046. Closed in the default model.
- cytidine [extracellular] + H+ [extracellular] → cytidine [cytosol] + H+ [cytosol]. Cytidine Transport in via Proton Symport, Reversible, encoded by SLC28A3. Rhea 29986, 29983; MetaNetX MNXR97044. Closed in the default model.
- deoxyuridine [cytosol] ⇌ deoxyuridine [extracellular]. MAR05008, encoded by SLC29A1 or SLC29A2. PMID 12838422, 12006583, 14747464, 16595656, 17187757, 17279066, 7479738. MetaNetX MNXR97819.
- deoxyuridine [extracellular] + Na+ [extracellular] → deoxyuridine [cytosol] + Na+ [cytosol]. MAR06352, encoded by SLC28A2 or SLC28A1 or SLC28A3. PMID 12856181, 10772724. MetaNetX MNXR106295. Closed in the default model.
- deoxyuridine [cytosol] → deoxyuridine [nucleus]. MAR08868, no gene assigned. MetaNetX MNXR97822. Closed in the default model.
- deoxyuridine [extracellular] + 2 Na+ [extracellular] → deoxyuridine [cytosol] + 2 Na+ [cytosol]. MAR06362, encoded by SLC28A3. PMID 12856181. Closed in the default model.
- spermine [cytosol] → spermine [extracellular]. MAR05013, encoded by SLC22A1. PMID 1526979. Closed in the default model.
- H+ [cytosol] + spermine [extracellular] ⇌ H+ [extracellular] + spermine [cytosol]. Spermine Transport via Proton Antiport, no gene assigned. PMID 21749716. MetaNetX MNXR104501.
- ascorbate [extracellular] + Na+ [extracellular] → ascorbate [cytosol] + Na+ [cytosol]. MAR05021, encoded by SLC23A2 or SLC23A1. PMID 14977409. MetaNetX MNXR96049. Closed in the default model.
- ascorbate [cytosol] → ascorbate [extracellular]. MAR08618, no gene assigned. MetaNetX MNXR96048. Closed in the default model.
- ascorbate [extracellular] + 2 Na+ [extracellular] → ascorbate [cytosol] + 2 Na+ [cytosol]. MAR06275, encoded by SLC23A2 or SLC23A1. PMID 12845532. MetaNetX MNXR96050. Closed in the default model.
- ascorbate [extracellular] + ATP [cytosol] + H2O [cytosol] + 2 Na+ [extracellular] → ADP [cytosol] + ascorbate [cytosol] + H+ [cytosol] + 2 Na+ [cytosol] + Pi [cytosol]. Transport of L-Ascorbate by Svct1 Or Svct2 Transporter, encoded by SLC23A2 or SLC23A1. PMID 18094143, 11396616, 17222174. MetaNetX MNXR96046. Closed in the default model.
- uridine [cytosol] → uridine [extracellular]. MAR05035, encoded by SLC29A1 or SLC29A2. PMID 12838422, 12006583, 14747464, 16595656, 17187757, 17279066, 7479738. MetaNetX MNXR105165. Closed in the default model.
- Na+ [extracellular] + uridine [extracellular] → Na+ [cytosol] + uridine [cytosol]. MAR06351, encoded by SLC28A2 or SLC28A1. PMID 12856181, 10772724. MetaNetX MNXR105167. Closed in the default model.
- uridine [cytosol] ⇌ uridine [mitochondria]. MAR07719, encoded by SLC29A1. MetaNetX MNXR105165.
- uridine [cytosol] → uridine [nucleus]. MAR08862, no gene assigned. MetaNetX MNXR105165. Closed in the default model.
- uridine [cytosol] → uridine [lysosome]. MAR07718, encoded by SLC29A3. MetaNetX MNXR105165. Closed in the default model.
- 2 Na+ [extracellular] + uridine [extracellular] → 2 Na+ [cytosol] + uridine [cytosol]. MAR06358, encoded by SLC28A3. PMID 12856181. MetaNetX MNXR105168. Closed in the default model.
- H+ [extracellular] + uridine [extracellular] → H+ [cytosol] + uridine [cytosol]. Uridine Transport in via Proton Symport Reversible, encoded by SLC28A3. Rhea 29954, 29951; MetaNetX MNXR105166. Closed in the default model.
- deoxyadenosine [extracellular] + Na+ [extracellular] → deoxyadenosine [cytosol] + Na+ [cytosol]. MAR05039, encoded by SLC28A1. PMID 12856181, 10772724. MetaNetX MNXR105433. Closed in the default model.
- deoxyadenosine [cytosol] → deoxyadenosine [extracellular]. MAR06367, encoded by SLC29A1 or SLC29A2. PMID 12838422, 12006583, 14747464, 16595656, 17187757, 17279066, 7479738. MetaNetX MNXR97081. Closed in the default model.
- deoxyadenosine [extracellular] + 2 Na+ [extracellular] → deoxyadenosine [cytosol] + 2 Na+ [cytosol]. MAR06363, encoded by SLC28A3. PMID 12856181. Closed in the default model.